One subsystem of AGORA2 Enterococcus faecium TX0133B, a genome-scale metabolic model of Enterococcus faecium TX0133B, version 2.01: 5 reactions and 5 genes.

- Dimethylallyl diphosphate + Isopentenyl diphosphate -> Geranyl diphosphate + Diphosphate in the cytosol. Dimethylallyltranstransferase (EC 2.5.1.1), encoded by HMPREF9526_RS06910 and unknown genes. Rhea 22411; KEGG R01658; MetaNetX MNXR97512.
- Geranyl diphosphate + Isopentenyl diphosphate -> Farnesyl diphosphate + Diphosphate in the cytosol. Geranyltranstransferase (EC 2.5.1.10), encoded by unknown genes and HMPREF9526_RS06910) or HMPREF9526_RS06910. Rhea 19364; KEGG R02003; MetaNetX MNXR99634.
- Farnesyl diphosphate + Isopentenyl diphosphate -> 2-trans,6-trans,10-trans-geranylgeranyl diphosphate(3-) + Diphosphate in the cytosol. Farnesyltranstransferase (EC 2.5.1.29), encoded by HMPREF9526_RS06110 or HMPREF9526_RS06115. MetaNetX MNXR55435.
- Farnesyl diphosphate + Isopentenyl diphosphate -> Diphosphate + trans,trans,cis-Geranylgeranyl diphosphate in the cytosol. Farnesyltranstransferase (Trans, Trans, Cis-Geranylgeranyl Diphosphate-Generating) (EC 2.5.1.-), encoded by HMPREF9526_RS05710. MetaNetX MNXR99666.
- H+ + NADH + O2 + squalene -> (S)-2,3-epoxysqualene + H2O + NAD+ in the cytosol. Squalene epoxidase (nad[c]), encoded by WP_002295401.1. MetaNetX MNXR4898.

Subsystem: Cholesterol metabolism